A KEGG organism pathway
Organism: Streptomyces sp. VB1 (Prokaryotes > Bacteria > Actinomycetota > Streptomyces)
The steps and any description are KEGG's general ones. This genome's genes are matched to them by orthology.
Only part of this genome's gene assignments is listed here.

## Reactions
* UDP-glucose => UDP-glucuronate. UDP-glucose + H2O + 2 NAD+ <=> UDP-glucuronate + 2 NADH + 2 H+ (R00286, EC 1.1.1.22). Catalysed by UDPglucose 6-dehydrogenase: OH133_23490.
* D-Glucuronolactone <=> D-Glucarate. D-Glucuronolactone + NAD+ + 2 H2O <=> D-Glucarate + NADH + H+ (R02957, EC 1.2.1.3). Catalysed by aldehyde dehydrogenase (NAD+): OH133_13860.
* 2,5-Dioxopentanoate <=> 2-Oxoglutarate. 2,5-Dioxopentanoate + NADP+ + H2O <=> 2-Oxoglutarate + NADPH + H+ (R00264, EC 1.2.1.3). Catalysed by aldehyde dehydrogenase (NAD+): OH133_13860.

Name of this pathway: Ascorbate and aldarate metabolism - Streptomyces sp. VB1
KEGG pathway stvb00053
Class: Metabolism > Carbohydrate metabolism
